AGORA2 Streptococcus pneumoniae GA47628: Plant polysaccharide degradation
Organism: Streptococcus pneumoniae GA47628
8 reactions and 1 gene.

1. a-galactosidase (melibiose), EC 3.2.1.22
   Water + Melibiose -> D-Galactose + D-glucose  (cytosol)
   Genes: CN60_RS11725

2. a-galactosidase (stachyose), EC 3.2.1.22
   Water + Stachyose <-> D-Galactose + Raffinose  (cytosol)
   Genes: CN60_RS11725

3. Raffinose galactohydrolase, EC 3.2.1.22
   Water + Raffinose -> D-Galactose + Sucrose  (cytosol)
   Genes: CN60_RS11725

4. sucrose hydrolyzing enzyme, EC 3.2.1.26
   Water + Sucrose -> D-Fructose + D-glucose  (cytosol)

5. Inulin degradation by beta-2->1-fructanase
   29 Water + Chicory inulin -> 29 D-Fructose + D-glucose  (cytosol)

6. Beta-2-1 fructan degradation, extracellular, EC 3.2.1.65
   2 Water + Kestose (2 fru, 1 glc inulin-type fructo-oligosaccharide) -> 2 D-Fructose + D-glucose  (extracellular space)

7. Beta-2-1 fructan degradation, extracellular, EC 3.2.1.65
   4 Water + Kestopentaose (4 fru, 1 glc inulin-type fructo-oligosaccharide) -> 4 D-Fructose + D-glucose  (extracellular space)

8. Beta-2-1 fructan degradation, extracellular, EC 3.2.1.65
   3 Water + Kestotetraose (3 fru, 1 glc inulin-type fructo-oligosaccharide) -> 3 D-Fructose + D-glucose  (extracellular space)